One subsystem of . (ModelSEED/MicrobiomeNotebooks), a genome-scale metabolic model of Butyricimonas virosa DSM 23226: 6 reactions and 1 gene.
The model file names no subsystems; reactions are grouped by the subsystem or pathway that their identifiers have in BiGG, VMH, KEGG or MetaCyc, so a group may be only a fragment of its pathway.

reaction | equation | compartment | EC | gene rule | PMID
3-Isopropylmalate hydro-lyase | 3-Isopropylmalate ⇌ H2O + 2-Isopropylmaleate | cytosol | 4.2.1.33 | DKBBKL_17230 and DKBBKL_17230 | -
2-Isopropylmalate hydro-lyase | 2-Isopropylmalate ⇌ H2O + 2-Isopropylmaleate | cytosol | 4.2.1.33 | DKBBKL_17230 or DKBBKL_17230 | -
acetyl-CoA:3-methyl-2-oxobutanoate C-acetyltransferase (thioester-hydrolysing, carboxymethyl-forming) | H2O + Acetyl-CoA + 3-Methyl-2-oxobutanoate → CoA + H+ + 2-Isopropylmalate | cytosol | 2.3.3.13, 4.1.3.12 | - | -
3-Isopropylmalate:NAD+ oxidoreductase | NAD + 3-Isopropylmalate → NADH + H+ + 2-isopropyl-3-oxosuccinate | cytosol | 1.1.1.85 | - | -
2-Oxo-4-methyl-3-carboxypentanoate decarboxylation | H+ + 2-isopropyl-3-oxosuccinate → CO2 + 4MOP | cytosol | - | - | -
L-Isoleucine:NAD+ oxidoreductase(deaminating) | NADH + NH3 + H+ + 3MOP → H2O + NAD + L-Isoleucine | cytosol | 1.4.1.9 | - | -

Subsystem: Valine, leucine and isoleucine biosynthesis